Histidine metabolism - Prochlorococcus sp. MIT 0801
KEGG pathway prm00340
Organism: Prochlorococcus sp. MIT 0801 (Prokaryotes > Bacteria > Cyanobacteriota > Prochlorococcus)
Genes are placed on KEGG's reference pathway by orthology. The organism may not use every step.
Class: Metabolism > Amino acid metabolism

Histidine biosynthesis, PRPP => histidine (module M00026, partly present)
(1) 5-Phospho-alpha-D-ribose 1-diphosphate <=> 1-(5-Phospho-D-ribosyl)-ATP. 1-(5-Phospho-D-ribosyl)-ATP + Diphosphate <=> ATP + 5-Phospho-alpha-D-ribose 1-diphosphate (R01071, EC 2.4.2.17). Catalysed by ATP phosphoribosyltransferase: EW15_0657; ATP phosphoribosyltransferase regulatory subunit: EW15_0996.
(2) 1-(5-Phospho-D-ribosyl)-ATP => Phosphoribosyl-AMP. 1-(5-Phospho-D-ribosyl)-ATP + H2O <=> Phosphoribosyl-AMP + Diphosphate (R04035, EC 3.6.1.31). Catalysed by phosphoribosyl-AMP cyclohydrolase / phosphoribosyl-ATP pyrophosphohydrolase: EW15_0675.
(3) Phosphoribosyl-AMP => 5-(5-Phospho-D-ribosylaminoformimino)-1-(5-phosphoribosyl)-imidazole-4-carboxamide. Phosphoribosyl-AMP + H2O <=> 5-(5-Phospho-D-ribosylaminoformimino)-1-(5-phosphoribosyl)-imidazole-4-carboxamide (R04037, EC 3.5.4.19). Catalysed by phosphoribosyl-AMP cyclohydrolase / phosphoribosyl-ATP pyrophosphohydrolase: EW15_0675.
(4) 5-(5-Phospho-D-ribosylaminoformimino)-1-(5-phosphoribosyl)-imidazole-4-carboxamide <=> N-(5'-Phospho-D-1'-ribulosylformimino)-5-amino-1-(5''-phospho-D-ribosyl)-4-imidazolecarboxamide (R04640, EC 5.3.1.16). Catalysed by phosphoribosylformimino-5-aminoimidazole carboxamide ribotide isomerase: EW15_0887.
(5) N-(5'-Phospho-D-1'-ribulosylformimino)-5-amino-1-(5''-phospho-D-ribosyl)-4-imidazolecarboxamide => D-erythro-1-(Imidazol-4-yl)glycerol 3-phosphate. N-(5'-Phospho-D-1'-ribulosylformimino)-5-amino-1-(5''-phospho-D-ribosyl)-4-imidazolecarboxamide + L-Glutamine <=> D-erythro-1-(Imidazol-4-yl)glycerol 3-phosphate + 1-(5'-Phosphoribosyl)-5-amino-4-imidazolecarboxamide + L-Glutamate (R04558, EC 4.3.2.10). Catalysed by imidazole glycerol-phosphate synthase subunit HisF: EW15_0513; imidazole glycerol-phosphate synthase subunit HisH: EW15_1588.
(6) D-erythro-1-(Imidazol-4-yl)glycerol 3-phosphate => 3-(Imidazol-4-yl)-2-oxopropyl phosphate. D-erythro-1-(Imidazol-4-yl)glycerol 3-phosphate <=> 3-(Imidazol-4-yl)-2-oxopropyl phosphate + H2O (R03457, EC 4.2.1.19). Catalysed by imidazoleglycerol-phosphate dehydratase: EW15_0374.
(7) 3-(Imidazol-4-yl)-2-oxopropyl phosphate <=> L-Histidinol phosphate. L-Histidinol phosphate + 2-Oxoglutarate <=> 3-(Imidazol-4-yl)-2-oxopropyl phosphate + L-Glutamate (R03243, EC 2.6.1.9). Catalysed by histidinol-phosphate aminotransferase: EW15_0275.
(8) L-Histidinol phosphate => L-Histidinol. Reaction R03013. No gene is listed for this step.
(9) L-Histidinol => L-Histidinal. L-Histidinol + NAD+ <=> L-Histidinal + NADH + H+ (R03012, EC 1.1.1.23). Catalysed by histidinol dehydrogenase: EW15_1942.
(10) L-Histidinal => L-Histidine. L-Histidinal + H2O + NAD+ <=> L-Histidine + NADH + H+ (R01163, EC 1.1.1.23). Catalysed by histidinol dehydrogenase: EW15_1942.

Further reactions
Imidazole-4-acetaldehyde => Imidazole-4-acetate. Imidazole-4-acetaldehyde + NAD+ + H2O <=> Imidazole-4-acetate + NADH + H+ (R04065, EC 1.2.1.3). Catalysed by aldehyde dehydrogenase (NAD+): EW15_0440.
N-Formyl-L-aspartate => L-Aspartate. N-Formyl-L-aspartate + H2O <=> Formate + L-Aspartate (R00526, EC 3.5.1.15). Catalysed by aspartoacylase: EW15_0314.
